De Novo Triacylglycerol Biosynthesis TG(20:4(8Z,11Z,14Z,17Z)/15:0/20:5(5Z,8Z,11Z,14Z,17Z)) (SMP0025908, PW026783)

Organism: Homo sapiens
Category: Metabolic

Summary:
A triglyceride (TG, triacylglycerol, TAG, or triacylglyceride) is an ester derived from glycerol and three fatty acids. Triglycerides are the main constituents of body fat in humans and other animals, as well as vegetable fat. They are also present in the blood to enable the bidirectional transference of adipose fat and blood glucose from the liver, and are a major component of human skin oils. (Wikipedia) De novo biosynthesis of triglycerides is also known as the phosphatidic acid pathway, and it is mainly associated with the liver and adipose tissue. All membrane-localized enzymes are coloured dark green in the image. First, dihydroxyacetone phosphate (or glycerone phosphate) from glycolysis is used by the cytosolic enzyme glycerol-3-phosphate dehydrogenase [NAD(+)] to synthesize sn-glycerol 3-phosphate. Second, the mitochondrial outer membrane enzyme glycerol-3-phosphate acyltransferase esterifies an acyl-group to the sn-1 position of sn-glycerol 3-phosphate to form 1-acyl-sn-glycerol 3-phosphate (lysophosphatidic acid or LPA). The next three steps are localized to the endoplasmic reticulum membrane. The enzyme 1-acyl-sn-glycerol-3-phosphate acyltransferase converts LPA into phosphatidic acid (1,2-diacyl-sn-glycerol 3-phosphate) by esterifying an acyl-group to the sn-2 position of the glycerol backbone. Next, magnesium-dependent phosphatidate phosphatase catalyzes the conversion of phosphatidic acid into diacylglycerol. Last, the enzyme diacylglycerol O-acyltransferase synthesizes triacylglycerol from diacylglycerol and a fatty acyl-CoA.

Proteins:
Glycerol-3-phosphate acyltransferase 1, mitochondrial (GPAM, Q9HCL2); Glycerol-3-phosphate dehydrogenase [NAD(+)], cytoplasmic (GPD1, P21695); 1-acyl-sn-glycerol-3-phosphate acyltransferase alpha (AGPAT1, Q99943); Diacylglycerol O-acyltransferase 1 (DGAT1, O75907); Phosphatidate phosphatase LPIN1 (LPIN1, Q14693)

Metabolites:
Coenzyme A; DG(20:4(8Z,11Z,14Z,17Z)/15:0/0:0); Dihydroxyacetone phosphate; Eicosapentaenoyl-CoA; Eicosatetraenoyl-CoA; Glycerol 3-phosphate; Hydrogen Ion; LPA(20:4(8Z,11Z,14Z,17Z)/0:0); NAD; NADH; PA(20:4(8Z,11Z,14Z,17Z)/15:0); Pentadecanoyl-CoA; Phosphate; TG(20:4(8Z,11Z,14Z,17Z)/15:0/20:5(5Z,8Z,11Z,14Z,17Z)); Water

Reactions:
1. NADH + Dihydroxyacetone phosphate + Hydrogen Ion => NAD + Glycerol 3-phosphate; catalysed by Glycerol-3-phosphate dehydrogenase [NAD(+)], cytoplasmic (GPD1)
2. Eicosatetraenoyl-CoA + Glycerol 3-phosphate => Coenzyme A + LPA(20:4(8Z,11Z,14Z,17Z)/0:0); catalysed by Glycerol-3-phosphate acyltransferase 1, mitochondrial (GPAM)
3. Pentadecanoyl-CoA + LPA(20:4(8Z,11Z,14Z,17Z)/0:0) => Coenzyme A + PA(20:4(8Z,11Z,14Z,17Z)/15:0); catalysed by 1-acyl-sn-glycerol-3-phosphate acyltransferase alpha (AGPAT1)
4. PA(20:4(8Z,11Z,14Z,17Z)/15:0) + Water => DG(20:4(8Z,11Z,14Z,17Z)/15:0/0:0) + Phosphate; catalysed by Phosphatidate phosphatase LPIN1 (LPIN1)
5. Eicosapentaenoyl-CoA + DG(20:4(8Z,11Z,14Z,17Z)/15:0/0:0) => Coenzyme A + TG(20:4(8Z,11Z,14Z,17Z)/15:0/20:5(5Z,8Z,11Z,14Z,17Z)); catalysed by Diacylglycerol O-acyltransferase 1 (DGAT1)

Linked pathways:
Glycolysis via Dihydroxyacetone phosphate

References:
PMID 18238778, PMID 21873652, PMID 16214399, PMID 8944226, PMID 24549054, PMID 7772607, PMID 14702039, PMID 17974005